model (Unsaif/metabolic_modelling_advancements): Alanine and Aspartate Metabolism
Organism: an organism or community that the file does not name
6 reactions and 7 genes.
The model file names no subsystems; reactions are grouped by the subsystem or pathway that their identifiers have in BiGG, VMH, KEGG or MetaCyc, so a group may be only a fragment of its pathway.

1. Alanine racemase, EC 5.1.1.1
   L-Alanine ⇌ D-Alanine  (cytosol)
   Genes: NP_217940.1

2. L-alanine transaminase, EC 2.6.1.2
   2-Oxoglutarate + L-Alanine ⇌ L-Glutamate + Pyruvate  (cytosol)
   Genes: NP_215694.1

3. Aspartate transaminase, EC 2.6.1.1
   2-Oxoglutarate + L-Aspartate ⇌ L-Glutamate + Oxaloacetate  (cytosol)
   Genes: NP_214851.1 or NP_215694.1 or NP_218082.1

4. L-asparaginase, EC 3.5.1.38
   L-Asparagine + H2O → L-Aspartate + Ammonium  (cytosol)
   Genes: NP_216054.1

5. Asparagine synthase (glutamine-hydrolysing), EC 6.3.5.4
   L-Aspartate + ATP + L-Glutamine + H2O → AMP + L-Asparagine + L-Glutamate + H+ + Diphosphate  (cytosol)
   Genes: NP_216717.1

6. L-aspartate oxidase, EC 1.4.3.2
   L-Aspartate + H2O + O2 → Hydrogen peroxide + Ammonium + Oxaloacetate  (cytosol)
   Genes: NP_216111.1